Porphyrin Metabolism (SMP0439277)

Organism: Acinetobacter baumannii AYE
Category: Metabolite Pathway / Metabolic
Propagated by homology from SMP0000953

Summary
The metabolism of porphyrin begins with with glutamic acid being processed by an ATP-driven glutamyl-tRNA synthetase by interacting with hydrogen ion and tRNA(Glu), resulting in amo, pyrophosphate and L-glutamyl-tRNA(Glu) Glutamic acid. Glutamic acid can be obtained as a result of L-glutamate metabolism pathway, glutamate / aspartate : H+ symporter GltP, glutamate:sodium symporter or a glutamate / aspartate ABC transporter . L-glutamyl-tRNA(Glu) Glutamic acid interacts with a NADPH glutamyl-tRNA reductase resulting in a NADP, a tRNA(Glu) and a (S)-4-amino-5-oxopentanoate. This compound interacts with a glutamate-1-semialdehyde aminotransferase resulting a 5-aminolevulinic acid. This compound interacts with a porphobilinogen synthase resulting in a hydrogen ion, water and porphobilinogen. The latter compound interacts with water resulting in hydroxymethylbilane synthase resulting in ammonium, and hydroxymethylbilane. Hydroxymethylbilane can either be dehydrated to produce uroporphyrinogen I or interact with a uroporphyrinogen III synthase resulting in a water molecule and a uroporphyrinogen III. Uroporphyrinogen I interacts with hydrogen ion through a uroporphyrinogen decarboxylase resulting in a carbon dioxide and a coproporphyrinogen I Uroporphyrinogen III can be metabolized into precorrin by interacting with a S-adenosylmethionine through a siroheme synthase resulting in hydrogen ion, an s-adenosylhomocysteine and a precorrin-1. On the other hand, Uroporphyrinogen III interacts with hydrogen ion through a uroporphyrinogen decarboxylase resulting in a carbon dioxide and a Coproporphyrinogen III. Precorrin-1 reacts with a S-adenosylmethionine through a siroheme synthase resulting in a S-adenosylhomocysteine and a Precorrin-2. The latter compound is processed by a NAD dependent uroporphyrin III C-methyltransferase [multifunctional] resulting in a NADH and a sirohydrochlorin. This compound then interacts with Fe 2+ uroporphyrin III C-methyltransferase [multifunctional] resulting in a hydrogen ion and a siroheme. The siroheme is then processed in sulfur metabolism pathway. Uroporphyrinogen III can be processed in anaerobic or aerobic condition. Anaerobic: Uroporphyrinogen III interacts with an oxygen molecule, a hydrogen ion through a coproporphyrinogen III oxidase resulting in water, carbon dioxide and protoporphyrinogen IX. The latter compound then interacts with an 3 oxygen molecule through a protoporphyrinogen oxidase resulting in 3 hydrogen peroxide and a Protoporphyrin IX Aerobic: Uroporphyrinogen III reacts with S-adenosylmethionine through a coproporphyrinogen III dehydrogenase resulting in carbon dioxide, 5-deoxyadenosine, L-methionine and protoporphyrinogen IX. The latter compound interacts with a meanquinone through a protoporphyrinogen oxidase resulting in protoporphyrin IX. The protoporphyrin IX interacts with Fe 2+ through a ferrochelatase resulting in a hydrogen ion and a ferroheme b. The ferroheme b can either be incorporated into the oxidative phosphorylation as a cofactor of the enzymes involved in that pathway or it can interact with hydrogen peroxide through a catalase HPII resulting in a heme D. Heme D can then be incorporated into the oxidative phosphyrlation pathway as a cofactor of the enzymes involved in that pathway. Ferroheme b can also interact with water and a farnesyl pyrophosphate through a heme O synthase resulting in a release of pyrophosphate and heme O. Heme O is then incorporated into the Oxidative phosphorylation pathway.